# Cardiolipin Biosynthesis CL(14:0/18:2(9Z,12Z)/20:4(8Z,11Z,14Z,17Z)/22:0) (SMP0096889, PW097912)

Organism: Drosophila melanogaster
Category: Metabolite Pathway / Metabolic

## Description
Cardiolipin (CL) is an important component of the inner mitochondrial membrane where it constitutes about 20% of the total lipid composition. It is essential for the optimal function of numerous enzymes that are involved in mitochondrial energy metabolism (Wikipedia). Cardiolipin biosynthesis occurs mainly in the mitochondria, but there also exists an alternative synthesis route for CDP-diacylglycerol that takes place in the endoplasmic reticulum. This second route may supplement this pathway. All membrane-localized enzymes are coloured dark green in the image. First, dihydroxyacetone phosphate (or glycerone phosphate) from glycolysis is used by the cytosolic enzyme glycerol-3-phosphate dehydrogenase [NAD(+)] to synthesize sn-glycerol 3-phosphate. Second, the mitochondrial outer membrane enzyme glycerol-3-phosphate acyltransferase esterifies an acyl-group to the sn-1 position of sn-glycerol 3-phosphate to form 1-acyl-sn-glycerol 3-phosphate (lysophosphatidic acid or LPA). Third, the enzyme 1-acyl-sn-glycerol-3-phosphate acyltransferase converts LPA into phosphatidic acid (PA or 1,2-diacyl-sn-glycerol 3-phosphate) by esterifying an acyl-group to the sn-2 position of the glycerol backbone. PA is then transferred to the inner mitochondrial membrane to continue cardiolipin synthesis. Fourth, magnesium-dependent phosphatidate cytidylyltransferase catalyzes the conversion of PA into CDP-diacylglycerol. Fifth, CDP-diacylglycerol--glycerol-3-phosphate 3-phosphatidyltransferase synthesizes phosphatidylglycerophosphate (PGP). Sixth, phosphatidylglycerophosphatase and protein-tyrosine phosphatase dephosphorylates PGP to form phosphatidylglycerol (PG). Last, cardiolipin synthase catalyzes the synthesis of cardiolipin by transferring a phosphatidyl group from a second CDP-diacylglycerol to PG. It requires a divalent metal cation cofactor.

## Steps
1. NADH + Dihydroxyacetone phosphate + Hydrogen Ion => NAD + Glycerol 3-phosphate; catalysed by Glycerol-3-phosphate dehydrogenase [NAD(+)], cytoplasmic (Gpdh)
2. Tetradecanoyl-CoA + Glycerol 3-phosphate => Coenzyme A + LPA(14:0/0:0); catalysed by BcDNA.GH07066 (mino)
3. Linoleoyl-CoA + LPA(14:0/0:0) => Coenzyme A + PA(14:0/18:2(9Z,12Z)); catalysed by 1-acyl-sn-glycerol-3-phosphate acyltransferase (Agpat1)
4. Transport: PA(14:0/18:2(9Z,12Z)) [Mitochondrial Outer Membrane] => PA(14:0/18:2(9Z,12Z)) [Mitochondrial Inner Membrane]
5. Cytidine triphosphate + PA(14:0/18:2(9Z,12Z)) => CDP-DG(14:0/18:2(9Z,12Z)) + Pyrophosphate; catalysed by Phosphatidate cytidylyltransferase (CdsA-RA); EC 2.7.7.41
6. CDP-DG(14:0/18:2(9Z,12Z)) + Glycerol 3-phosphate => PGP(14:0/18:2(9Z,12Z)) + Cytidine monophosphate; catalysed by CDP-diacylglycerol--glycerol-3-phosphate 3-phosphatidyltransferase (PL D); EC 2.7.8.5
7. PGP(14:0/18:2(9Z,12Z)) + Water => PG(14:0/18:2(9Z,12Z)) + Phosphate; catalysed by Phosphatidylglycerophosphatase and protein-tyrosine phosphatase 1 (PTPMT1)
8. CDP-DG(20:4(8Z,11Z,14Z,17Z)/22:0) + PG(14:0/18:2(9Z,12Z)) => Cytidine monophosphate + CL(14:0/18:2(9Z,12Z)/20:4(8Z,11Z,14Z,17Z)/22:0); catalysed by Probable cardiolipin synthase (CMP-forming) (CLS)

## Linked pathways
Glycolysis via Dihydroxyacetone phosphate

## Proteins
Phosphatidate cytidylyltransferase (CdsA-RA, B6IDT4); BcDNA.GH07066 (mino, Q9Y137); 1-acyl-sn-glycerol-3-phosphate acyltransferase (Agpat1, Q9VYJ4); Glycerol-3-phosphate dehydrogenase [NAD(+)], cytoplasmic (Gpdh, Q9VML0); CDP-diacylglycerol--glycerol-3-phosphate 3-phosphatidyltransferase (PL D, Q9VE36); Phosphatidylglycerophosphatase and protein-tyrosine phosphatase 1 (PTPMT1, Q9VCI6); Probable cardiolipin synthase (CMP-forming) (CLS, Q9VBN4)

## Metabolites
CDP-DG(14:0/18:2(9Z,12Z)); CDP-DG(20:4(8Z,11Z,14Z,17Z)/22:0); CL(14:0/18:2(9Z,12Z)/20:4(8Z,11Z,14Z,17Z)/22:0); Coenzyme A; Cytidine monophosphate; Cytidine triphosphate; Dihydroxyacetone phosphate; Glycerol 3-phosphate; Hydrogen Ion; LPA(14:0/0:0); Linoleoyl-CoA; NAD; NADH; PA(14:0/18:2(9Z,12Z)); PG(14:0/18:2(9Z,12Z)); PGP(14:0/18:2(9Z,12Z)); Phosphate; Pyrophosphate; Tetradecanoyl-CoA; Water

## References
PMID 21676256, PMID 22409430, PMID 21985965, PMID 10731132, PMID 12537568, PMID 12537572